# Base excision repair - Lacticaseibacillus paracasei LC2W
KEGG pathway lce03410
Organism: Lacticaseibacillus paracasei LC2W (Prokaryotes > Bacteria > Bacilli > Lacticaseibacillus)
Projected from a reference pathway through KEGG orthologs, so not all of it need apply to this organism.
Class: Genetic Information Processing > Replication and repair

## Genes
  nth (LC2W_1655): Putative endonuclease III [K10773; EC 3.2.2.-, 4.2.99.18]
  LC2W_1149: uracil-DNA glycosylase [K03648; EC 3.2.2.27]
  LC2W_0760: hypothetical protein [K03575; EC 3.2.2.31]
  LC2W_1711: N-methylpurine-DNA glycosylase-like protein isoform b [K03652; EC 3.2.2.21]
  LC2W_1883: Formamidopyrimidine-DNA glycosylase [K10563; EC 3.2.2.23, 4.2.99.18]
  tag (LC2W_0500): DNA-3-methyladenine glycosylase I [K01246; EC 3.2.2.20]
  guaA (LC2W_2368): Probable GMP synthase [K01246; EC 3.2.2.20]
  LC2W_1156: Exodeoxyribonuclease III [K01142; EC 3.1.11.2]
  LC2W_1691: Probable endonuclease 4 [K01151; EC 3.1.21.2]
  LC2W_1884: DNA polymerase I [K02335; EC 2.7.7.7]
  recJ (LC2W_1724): Single-stranded DNA-specific exonuclease [K07462; EC 3.1.-.-]
  lig (LC2W_1215): DNA ligase [K01972; EC 6.5.1.2]
